# Cardiolipin Biosynthesis CL(i-14:0/18:2(9Z,11Z)/i-21:0/i-21:0) (SMP0242344, PW244096)

Organism: Homo sapiens
Category: Metabolite Pathway / Metabolic

## Description
Cardiolipin (CL) is an important component of the inner mitochondrial membrane where it constitutes about 20% of the total lipid composition. It is essential for the optimal function of numerous enzymes that are involved in mitochondrial energy metabolism (Wikipedia). Cardiolipin biosynthesis occurs mainly in the mitochondria, but there also exists an alternative synthesis route for CDP-diacylglycerol that takes place in the endoplasmic reticulum. This second route may supplement this pathway. All membrane-localized enzymes are coloured dark green in the image. First, dihydroxyacetone phosphate (or glycerone phosphate) from glycolysis is used by the cytosolic enzyme glycerol-3-phosphate dehydrogenase [NAD(+)] to synthesize sn-glycerol 3-phosphate. Second, the mitochondrial outer membrane enzyme glycerol-3-phosphate acyltransferase esterifies an acyl-group to the sn-1 position of sn-glycerol 3-phosphate to form 1-acyl-sn-glycerol 3-phosphate (lysophosphatidic acid or LPA). Third, the enzyme 1-acyl-sn-glycerol-3-phosphate acyltransferase converts LPA into phosphatidic acid (PA or 1,2-diacyl-sn-glycerol 3-phosphate) by esterifying an acyl-group to the sn-2 position of the glycerol backbone. PA is then transferred to the inner mitochondrial membrane to continue cardiolipin synthesis. Fourth, magnesium-dependent phosphatidate cytidylyltransferase catalyzes the conversion of PA into CDP-diacylglycerol. Fifth, CDP-diacylglycerol--glycerol-3-phosphate 3-phosphatidyltransferase synthesizes phosphatidylglycerophosphate (PGP). Sixth, phosphatidylglycerophosphatase and protein-tyrosine phosphatase dephosphorylates PGP to form phosphatidylglycerol (PG). Last, cardiolipin synthase catalyzes the synthesis of cardiolipin by transferring a phosphatidyl group from a second CDP-diacylglycerol to PG. It requires a divalent metal cation cofactor.

## Proteins
Glycerol-3-phosphate dehydrogenase [NAD(+)], cytoplasmic (GPD1, P21695); 1-Acyl-sn-glycerol-3-phosphate acyltransferase epsilon (AGPAT5, Q9NUQ2); Phosphatidate cytidylyltransferase 2 (CDS2, O95674); CDP-diacylglycerol--glycerol-3-phosphate 3-phosphatidyltransferase, mitochondrial (PGS1, Q32NB8); Phosphatidylglycerophosphatase and protein-tyrosine phosphatase 1 (PTPMT1, Q8WUK0); Cardiolipin synthase (CRLS1, Q9UJA2); Glycerol-3-phosphate acyltransferase

## Genes in the diagram
GPAM

## Metabolites
(9Z,11Z)-Octadecadienoyl-CoA; CDP-DG(i-14:0/18:2(9Z,11Z)); CDP-DG(i-21:0/i-21:0); Coenzyme A; Cytidine monophosphate; Cytidine triphosphate; Dihydroxyacetone phosphate; Glycerol 3-phosphate; Hydrogen Ion; Isotetradecanoyl-CoA; LysoPA(i-14:0/0:0); NAD; NADH; PG(16:0/16:0); Phosphate; Pyrophosphate; Water

## Reactions among these elements
1. Dihydroxyacetone phosphate + NADH => Glycerol 3-phosphate + NAD; enzyme: Glycerol-3-phosphate dehydrogenase [NAD(+)], cytoplasmic (GPD1)
2. Isotetradecanoyl-CoA + Glycerol 3-phosphate => Coenzyme A + LysoPA(i-14:0/0:0); enzyme: Glycerol-3-phosphate acyltransferase (GPAM)

## References
PMID 16678169, PMID 21173190, PMID 22409430, PMID 18238778, PMID 24549054, PMID 7772607, PMID 14702039, PMID 17974005